# Cardiolipin Biosynthesis CL(8:0/11:0/a-15:0/a-21:0) (SMP0227754)

Organism: Homo sapiens
Category: Metabolite Pathway / Metabolic

## Summary
Cardiolipin (CL) is an important component of the inner mitochondrial membrane where it constitutes about 20% of the total lipid composition. It is essential for the optimal function of numerous enzymes that are involved in mitochondrial energy metabolism (Wikipedia). Cardiolipin biosynthesis occurs mainly in the mitochondria, but there also exists an alternative synthesis route for CDP-diacylglycerol that takes place in the endoplasmic reticulum. This second route may supplement this pathway. All membrane-localized enzymes are coloured dark green in the image. First, dihydroxyacetone phosphate (or glycerone phosphate) from glycolysis is used by the cytosolic enzyme glycerol-3-phosphate dehydrogenase [NAD(+)] to synthesize sn-glycerol 3-phosphate. Second, the mitochondrial outer membrane enzyme glycerol-3-phosphate acyltransferase esterifies an acyl-group to the sn-1 position of sn-glycerol 3-phosphate to form 1-acyl-sn-glycerol 3-phosphate (lysophosphatidic acid or LPA). Third, the enzyme 1-acyl-sn-glycerol-3-phosphate acyltransferase converts LPA into phosphatidic acid (PA or 1,2-diacyl-sn-glycerol 3-phosphate) by esterifying an acyl-group to the sn-2 position of the glycerol backbone. PA is then transferred to the inner mitochondrial membrane to continue cardiolipin synthesis. Fourth, magnesium-dependent phosphatidate cytidylyltransferase catalyzes the conversion of PA into CDP-diacylglycerol. Fifth, CDP-diacylglycerol--glycerol-3-phosphate 3-phosphatidyltransferase synthesizes phosphatidylglycerophosphate (PGP). Sixth, phosphatidylglycerophosphatase and protein-tyrosine phosphatase dephosphorylates PGP to form phosphatidylglycerol (PG). Last, cardiolipin synthase catalyzes the synthesis of cardiolipin by transferring a phosphatidyl group from a second CDP-diacylglycerol to PG. It requires a divalent metal cation cofactor.

## Reactions among these elements
1. Dihydroxyacetone phosphate + NADH => Glycerol 3-phosphate + NAD; catalyst: Glycerol-3-phosphate dehydrogenase [NAD(+)], cytoplasmic (GPD1)
2. Octanoyl-CoA + Glycerol 3-phosphate => Coenzyme A + LysoPA(8:0/0:0); catalyst: Glycerol-3-phosphate acyltransferase (GPAM)

## Proteins
Glycerol-3-phosphate dehydrogenase [NAD(+)], cytoplasmic (GPD1, P21695); 1-Acyl-sn-glycerol-3-phosphate acyltransferase epsilon (AGPAT5, Q9NUQ2); Phosphatidate cytidylyltransferase 2 (CDS2, O95674); CDP-diacylglycerol--glycerol-3-phosphate 3-phosphatidyltransferase, mitochondrial (PGS1, Q32NB8); Phosphatidylglycerophosphatase and protein-tyrosine phosphatase 1 (PTPMT1, Q8WUK0); Cardiolipin synthase (CRLS1, Q9UJA2); Glycerol-3-phosphate acyltransferase

## Genes in the diagram
GPAM

## Metabolites
CDP-DG(a-15:0/a-21:0); Coenzyme A; Cytidine monophosphate; Cytidine triphosphate; Dihydroxyacetone phosphate; Glycerol 3-phosphate; Hydrogen Ion; LysoPA(8:0/0:0); NAD; NADH; Octanoyl-CoA; PG(16:0/16:0); Phosphate; Pyrophosphate; Undecanoyl-CoA; Water

## References
PMID 16678169, PMID 21173190, PMID 22409430, PMID 16460752, PMID 24549054, PMID 7772607, PMID 14702039, PMID 17974005